ecModel (SysBioChalmers/EnzymeConstrained_humanModels): Riboflavin metabolism
Organism: Homo sapiens
8 reactions and 7 genes.

reaction | equation | compartment | EC | gene rule | PMID
HMR_6511No1: (No1) | FAD [cytosol] + H+ [cytosol] + NADPH [cytosol] + 0.00092593 prot_P30043 [extracellular] -> FADH2 [cytosol] + NADP+ [cytosol] | several | - | BLVRB | -
HMR_6506No1: (No1) | ATP [cytosol] + riboflavin [cytosol] + 0.0027778 prot_Q969G6 [extracellular] -> ADP [cytosol] + FMN [cytosol] + H+ [cytosol] | several | - | RFK | -
arm_HMR_6507: (arm) | FMN + H2O -> pmet_HMR_6507 | cytosol | - | ACP3 or ACP1 or PXYLP1 or ACP6 | -
HMR_6507No1: (No1) | 9.6117e-07 prot_P15309 [extracellular] + pmet_HMR_6507 [cytosol] -> Pi [cytosol] + riboflavin [cytosol] | several | - | ACP3 | -
HMR_6507No2: (No2) | 1.0767e-06 prot_P24666 [extracellular] + pmet_HMR_6507 [cytosol] -> Pi [cytosol] + riboflavin [cytosol] | several | - | ACP1 | -
HMR_6507No3: (No3) | 0.00033793 prot_Q8TE99 [extracellular] + pmet_HMR_6507 [cytosol] -> Pi [cytosol] + riboflavin [cytosol] | several | - | PXYLP1 | -
HMR_6507No4: (No4) | 1.1574e-06 prot_Q9NPH0 [extracellular] + pmet_HMR_6507 [cytosol] -> Pi [cytosol] + riboflavin [cytosol] | several | - | ACP6 | -
HMR_6508No1: (No1) | ATP [cytosol] + FMN [cytosol] + H+ [cytosol] + 3.7534e-05 prot_Q8NFF5 [extracellular] -> FAD [cytosol] + PPi [cytosol] | several | - | FLAD1 | -